A KEGG organism pathway
Organism: Mycobacterium tuberculosis variant africanum (Prokaryotes > Bacteria > Actinomycetota > Mycobacterium)
Genes are placed on KEGG's reference pathway by orthology. The organism may not use every step.

## Reaction sequence 1
(1) D-Glucose 1-phosphate => dTDP-glucose. dTTP + D-Glucose 1-phosphate <=> Diphosphate + dTDP-glucose (R02328, EC 2.7.7.24). Catalysed by glucose-1-phosphate thymidylyltransferase: rmlA (MAF_03360).
(2) dTDP-glucose => dTDP-4-oxo-6-deoxy-D-glucose. dTDP-glucose <=> dTDP-4-oxo-6-deoxy-D-glucose + H2O (R06513, EC 4.2.1.46). Catalysed by dTDP-glucose 4,6-dehydratase: rmlB (MAF_34790), MAF_37990.
(3) dTDP-4-oxo-6-deoxy-D-glucose <=> dTDP-4-dehydro-beta-L-rhamnose (R06514, EC 5.1.3.13). Catalysed by dTDP-4-dehydrorhamnose 3,5-epimerase: rmlC (MAF_34800).
(4) dTDP-4-dehydro-beta-L-rhamnose => dTDP-L-rhamnose. dTDP-L-rhamnose + NADP+ <=> dTDP-4-dehydro-beta-L-rhamnose + NADPH + H+ (R02777, EC 1.1.1.133). Catalysed by dTDP-4-dehydrorhamnose reductase: rmlD (MAF_32770).

## Further reactions
* dTDP-6-deoxy-beta-L-talose <=> dTDP-L-rhamnose (R10279, EC 5.1.3.25). Catalysed by dTDP-L-rhamnose 4-epimerase: galE3 (MAF_05430).

## Compounds on the reference map, across all species
D-Glucose 1-phosphate; dTDP-4-dehydro-beta-L-rhamnose; dTDP-glucose; dTDP-6-deoxy-beta-L-talose; dTDP-L-rhamnose; dTDP-4-amino-4,6-dideoxy-D-glucose; dTDP-D-glucuronate; dTDP-3,4-dioxo-2,6-dideoxy-D-glucose; dTDP-D-fucose; dTDP-4-dimethylamino-4,6-dideoxy-5-C-methyl-D-allose; dTDP-4-oxo-5-C-methyl-L-rhamnose; dTDP-4-amino-4,6-dideoxy-5-C-methyl-D-allose; dTDP-4-oxo-6-deoxy-D-glucose; dTDP-3-oxo-6-deoxy-D-glucose; dTDP-3-oxo-4,6-dideoxy-D-glucose; dTDP-3-amino-3,4,6-trideoxy-D-glucose; dTDP-D-desosamine; dTDP-6-deoxy-D-allose; dTDP-3-methyl-4-oxo-2,6-dideoxy-L-allose; dTDP-L-mycarose; Maltol; dTDP-L-megosamine; dTDP-L-olivose; dTDP-L-oleandrose; dTDP-4-oxo-2,6-dideoxy-D-glucose; dTDP-3-amino-3,6-dideoxy-D-glucose; dTDP-4-oxo-6-deoxy-D-allose; dTDP-4-oxo-2,6-dideoxy-L-mannose; dTDP-4-oxo-2,6-dideoxy-D-allose; dTDP-D-mycaminose; dTDP-3-amino-2,3,6-trideoxy-4-keto-D-glucose; dTDP-5-dimethyl-L-lyxose; dTDP-3-oxo-2,6-dideoxy-D-glucose; dTDP-2,6-dideoxy-D-kanosamine; dTDP-D-angolosamine; dTDP-4-oxo-2,3,6-trideoxy-D-glucose; dTDP-4-amino-2,3,4,6-tetradeoxy-D-glucose; dTDP-D-forosamine; dTDP-3-methyl-4-oxo-2,6-dideoxy-D-glucose; dTDP-3-amino-3,6-dideoxy-alpha-D-galactopyranose; dTDP-3-dimethylamino-3,6-dideoxy-alpha-D-galactopyranose; dTDP-3-dehydro-6-deoxy-alpha-D-galactopyranose; dTDP-3-acetamido-3,6-dideoxy-alpha-D-galactopyranose; dTDP-alpha-D-fucofuranose; dTDP-3-O-methyl-4-oxo-2,6-dideoxy-L-mannose; dTDP-3-N,N-dimethylamino-2,3,6-trideoxy-4-keto-D-glucose; dTDP-3-N,N-dimethylamino-4-oxo-2,3,6-trideoxy-L-allose; dTDP-4-hydroxyamino-4,6-dideoxy-alpha-D-glucose; dTDP-4-deoxy-4-thio-alpha-D-digitoxose; dTDP-3-O-methyl-beta-L-rhamnose; dTDP-4-oxo-alpha-D-xylose; dTDP-4-oxo-2-deoxy-alpha-D-pentos-2-ene; dTDP-4-oxo-2-deoxy-beta-L-xylose; dTDP-4-amino-2,4-dideoxy-beta-L-xylose; dTDP-4-methylamino-2,4-dideoxy-beta-L-xylose; dTDP-4-ethylamino-3-O-methyl-2,4-dideoxy-L-threo-pentopyranose; dTDP-3-methyl-4-oxo-alpha-D-ribopyranose; dTDP-madurosamine

The pathway described above: Polyketide sugar unit biosynthesis - Mycobacterium tuberculosis variant africanum
KEGG pathway maf00523
Class: Metabolism > Metabolism of terpenoids and polyketides

## Modules complete in this genome
* dTDP-L-Rha biosynthesis, Glc-1P => dTDP-L-Rha (M00793)

## Related pathways
* Novobiocin biosynthesis; Amino sugar and nucleotide sugar metabolism; Streptomycin biosynthesis
